One subsystem of Generated from BioCyc Pathway/Genome Database (bernardnguyen/RetSynth), a genome-scale metabolic model of an organism or community that the file does not name: 3 reactions and 2 genes.

1. RXN-16700
   fusaridione A + H2O -> fusaridione A (open ring)  (CCO-CYTOSOL)

2. fusaridione synthetase, EC 2.3.1.-
   acetyl-CoA + 6 malonyl-CoA + a holo-[acyl-carrier protein] + 4 S-adenosyl-L-methionine + 5 NADPH + 7 H+ -> (5E,7E,9E,11E,13E)-3,7,11,13-tetramethylpentadeca-5,7,9,11,13-pentaene-2,4-dioyl-[acp] + 7 CoA + 4 S-adenosyl-L-homocysteine + 6 CO2 + 5 NADP+ + 5 H2O  (CCO-CYTOSOL)
   Genes: (G-44045) or (G-44044)

3. fusaridionone A synthetase, EC 6.3.2.-
   (5E,7E,9E,11E,13E)-3,7,11,13-tetramethylpentadeca-5,7,9,11,13-pentaene-2,4-dioyl-[acp] + L-tyrosine + ATP -> fusaridione A + a holo-[acyl-carrier protein] + AMP + diphosphate + H+  (CCO-CYTOSOL)
   Genes: G-44044

Subsystem: fusaridione A biosynthesis